One subsystem of AGORA2 Streptococcus pneumoniae GA41317, a genome-scale metabolic model of Streptococcus pneumoniae GA41317, version 2.01: 15 reactions and 17 genes.

- Acetaldehyde + CoA + NAD+ <-> Acetyl-CoA + H+ + NADH in the cytosol. acetaldehyde dehydrogenase (acetylating) (EC 1.2.1.10), no gene assigned. MetaNetX MNXR353.
- Acetyl-CoA + Carboxybiotin-carboxyl-carrier protein -> Holocarboxylase (biotin covalent bound to Lys residue of apoC) + Malonyl-CoA in the cytosol. Acetyl-CoA:carbon-dioxide ligase (ADP-forming) (EC 6.4.1.2), encoded by SPAR69_RS05545 and SPAR69_RS05550. MetaNetX MNXR48676.
- Acetyl-CoA + phosphate <-> Acetyl phosphate + CoA in the cytosol. phosphotransacetylase (EC 2.3.1.8), encoded by SPAR69_RS08365. MetaNetX MNXR4502.
- Acetate + ATP <-> Acetyl phosphate + ADP in the cytosol. acetate kinase (EC 2.7.2.1), encoded by SPAR69_RS12970. MetaNetX MNXR390.
- D-Glyceraldehyde + H+ + NADH <-> Glycerol + NAD+ in the cytosol. alcohol dehydrogenase (glycerol) (EC 1.1.1.1), encoded by SPAR69_RS11950 or SPAR69_RS04940. MetaNetX MNXR68334.
- H2O + (S)-lactaldehyde + NAD+ -> 2 H+ + L-lactate + NADH in the cytosol. Lactaldehyde Dehydrogenase (EC 1.2.1.22), encoded by SPAR69_RS13670. Rhea 14280; KEGG R01446; MetaNetX MNXR101018.
- 2 Ferricytochrome c + L-lactate -> 2 Ferrocytochrome C + 2 H+ + Pyruvate in the cytosol. L-Lactate dehydrogenase, irreversible, encoded by SPAR69_RS09065.
- CoA + Pyruvate -> Acetyl-CoA + Formate in the cytosol. pyruvate formate lyase (EC 2.3.1.54), encoded by (SPAR69_RS04775 or SPAR69_RS05690) or (SPAR69_RS04745 or SPAR69_RS12585). MetaNetX MNXR4175.
- H+ + O2 + phosphate + Pyruvate -> Acetyl phosphate + CO2 + Hydrogen peroxide in the cytosol. pyruvate oxidase (EC 1.2.3.3), encoded by SPAR69_RS06805. MetaNetX MNXR4372.
- L-lactate + Ubiquinone-8 -> Pyruvate + Ubiquinol-8 in the cytosol. L-Lactate dehydrogenase (ubiquinone) (EC 1.1.2.3), encoded by SPAR69_RS09065. MetaNetX MNXR55668.
- L-lactate + Menaquinone 8 -> Menaquinol 8 + Pyruvate in the cytosol. L-Lactate dehydrogenase (menaquinone) (EC 1.1.2.3), encoded by SPAR69_RS09065. MetaNetX MNXR69304.
- H+ + Oxaloacetate + phosphate <-> CO2 + H2O + Phosphoenolpyruvate in the cytosol. phosphoenolpyruvate carboxylase, reversible (EC 4.1.1.31), encoded by SPAR69_RS08515. MetaNetX MNXR4381.
- glycerone + Phosphoenolpyruvate -> Dihydroxyacetone phosphate + Pyruvate in the cytosol. Dihydroxyacetone phosphotransferase (EC 2.7.1.121), encoded by SPAR69_RS08095 or SPAR69_RS08095. MetaNetX MNXR1539.
- H2O + (R)-S-lactoylglutathionate(1-) -> Reduced glutathione + H+ + D-lactate in the cytosol. Hydroxyacylglutathione Hydrolase (EC 3.1.2.6), encoded by SPAR69_RS10985. Rhea 25248; KEGG R01736; MetaNetX MNXR100353.
- Reduced glutathione + methylglyoxal -> (R)-S-lactoylglutathionate(1-) in the cytosol. Lactoylglutathione Lyase (EC 4.4.1.5), encoded by SPAR69_RS07885. Rhea 19072; KEGG R02530; MetaNetX MNXR100355.

Subsystem: Pyruvate metabolism